A KEGG organism pathway
Organism: Burkholderia pseudomallei HBPUB10134a (Prokaryotes > Bacteria > Betaproteobacteria > Burkholderia)
Genes are placed on KEGG's reference pathway by orthology. The organism may not use every step.

Genes:
* chb (DR55_580): chitobiase [K12373; EC 3.2.1.52]
* DR55_483: putative beta-mannosidase [K01192; EC 3.2.1.25]
* DR55_5746: deoxyribonuclease II family protein [K01158; EC 3.1.22.1]

This pathway is Lysosome - Burkholderia pseudomallei HBPUB10134a.
KEGG pathway bpsh04142
Class: Cellular Processes > Transport and catabolism
